AGORA2 Blautia producta DSM 2950: Exchange/demand reaction
Organism: Blautia producta DSM 2950
134 reactions and 122 genes.

1. Demand for ATP, Cytosolic (DM_atp_c_)
   ATP + H2O => ADP + H+ + phosphate  (cytosol)

2. DNA replication (dreplication)
   => DNA replication  (cytosol)
   Genes: (g.29565.CDS.1750 or g.29565.CDS.1124) and (g.29565.CDS.1271 or g.29565.CDS.1608) and (g.29565.CDS.738 or g.29565.CDS.495 or g.29565.CDS.3477 or g.29565.CDS.5745) and (g.29565.CDS.289 or g.29565.CDS.1492) and g.29565.CDS.2216 and g.29565.CDS.2944 and (g.29565.CDS.4998 or g.29565.CDS.2758 or g.29565.CDS.2721) and g.29565.CDS.3690 and (g.29565.CDS.5851 or g.29565.CDS.2753 or g.29565.CDS.477 or g.29565.CDS.1175) and g.29565.CDS.4061 and unknown gene and g.29565.CDS.4928 and g.29565.CDS.4322 and unknown gene and g.29565.CDS.821 and g.29565.CDS.1931 and g.29565.CDS.327 and (g.29565.CDS.2868 or g.29565.CDS.5691 or g.29565.CDS.5557) and g.29565.CDS.1835 and g.29565.CDS.3634 and g.29565.CDS.5752 and g.29565.CDS.3646 and unknown gene

3. Protein biosynthesis (pbiosynthesis)
   => Protein biosynthesis  (cytosol)
   Genes: g.29565.CDS.4636 and g.29565.CDS.3137 and g.29565.CDS.3266 and g.29565.CDS.3592 and g.29565.CDS.3946 and g.29565.CDS.2961 and g.29565.CDS.4071 and g.29565.CDS.3222 and g.29565.CDS.3205 and g.29565.CDS.3098 and g.29565.CDS.5799 and g.29565.CDS.1149 and (g.29565.CDS.2760 or g.29565.CDS.3658) and g.29565.CDS.419 and g.29565.CDS.152 and g.29565.CDS.3850 and g.29565.CDS.4528 and g.29565.CDS.3798 and g.29565.CDS.2357 and g.29565.CDS.238 and unknown gene and g.29565.CDS.1682 and g.29565.CDS.344 and g.29565.CDS.4093 and g.29565.CDS.3657 and unknown gene and g.29565.CDS.3860 and g.29565.CDS.3831 and (g.29565.CDS.1959 or g.29565.CDS.4309) and g.29565.CDS.1495 and g.29565.CDS.3066 and g.29565.CDS.1890 and g.29565.CDS.1827 and g.29565.CDS.4252 and g.29565.CDS.3235 and g.29565.CDS.2555 and g.29565.CDS.2250 and g.29565.CDS.3335 and g.29565.CDS.1250 and g.29565.CDS.1339 and g.29565.CDS.3836 and (g.29565.CDS.5170 or g.29565.CDS.4512) and unknown gene and g.29565.CDS.2937 and g.29565.CDS.3927 and g.29565.CDS.3760 and g.29565.CDS.4641 and g.29565.CDS.4592 and g.29565.CDS.4989 and g.29565.CDS.3204 and g.29565.CDS.3563 and g.29565.CDS.3027 and g.29565.CDS.4146 and g.29565.CDS.3830 and g.29565.CDS.1612 and (g.29565.CDS.1655 or g.29565.CDS.4080) and g.29565.CDS.4669 and g.29565.CDS.3649 and g.29565.CDS.4430 and g.29565.CDS.4326 and g.29565.CDS.3951 and g.29565.CDS.1765 and g.29565.CDS.3669 and g.29565.CDS.3901 and g.29565.CDS.2766 and unknown gene and g.29565.CDS.1121 and g.29565.CDS.2859 and g.29565.CDS.4084 and g.29565.CDS.381 and g.29565.CDS.3559 and g.29565.CDS.3654 and g.29565.CDS.1266 and g.29565.CDS.4758 and g.29565.CDS.3686 and g.29565.CDS.1838 and g.29565.CDS.3272

4. RNA transcription (rtranscription)
   => RNA transcription  (cytosol)
   Genes: g.29565.CDS.5028 and (g.29565.CDS.3089 or g.29565.CDS.4354) and g.29565.CDS.1377 and unknown gene and (g.29565.CDS.597 or g.29565.CDS.1486) and unknown genes and g.29565.CDS.3082 and g.29565.CDS.4458 and g.29565.CDS.3879 and g.29565.CDS.4072 and g.29565.CDS.5849 and g.29565.CDS.1348

Boundary reactions, cytosol, leaves the system: Biotin; cardiolipin (tetraoctadecanoyl, n-C18:0); cardiolipin (14-methyl-hexadecanoyl, anteiso-C17); cardiolipin (15-methyl-hexadecanoyl, iso-C17); teichuronic acid (GlcA + GalNac, 45 repeating unit).

Boundary reactions, cytosol, both ways: 4,5-dihydroxy-2,3-pentanedione; Produced biomass; Peptidoglycan polymer (n-1 subunits).

Boundary reactions, extracellular space, both ways: meso-2,6-Diaminoheptanedioate; 2-Dehydro-3-deoxy-D-gluconate; L-cysteate(1-); Acetate; Acetaldehyde; N-acetyl-D-glucosamine; L-alanyl-L-aspartate; L-alanyl-L-glutamine; L-alanyl-L-glutamate; L-alanylglycine; L-alanyl-L-histidine; L-alanyl-L-leucine; L-alanyl-L-threonine; L-arabinose; Arabinotriose; Arbutin; L-arginine; Arsenobetaine; Biotin; butanesulfonate; calcium(2+); Cadmium; cellobiose; L-cysteinylglycine; Choline; Citrate; Chloride; Carbon dioxide; Co2+; chromate; Cu2+; Dextrin; 2-deoxy-D-ribose; Ethanolamine; ethanesulfonate; Ethanol; Fe2+; Fe3+; Ferrichrome; Formate; D-Fructose; Fumarate; D-Galactose; galactitol; D-Glucosamine; D-glucose; L-glutamate; Glycyl-L-asparagine; Glycyl-L-aspartate; glycine betaine; Glycerol 3-phosphate; Gly-Cys; Glycyl-L-glutamine; Glycyl-L-glutamate; Glycylleucine; Glycyl-L-methionine; Glycylphenylalanine; Glycylproline; Glycyl-L-tyrosine; proton; Hydrogen; Water; hexanesulfonate; Hg2+; Hypoxanthine; L-isoleucine; Isethionic acid; potassium; D-lactate; L-lactate; Lactose; L-leucine; L-lysine; Maltose; Maltohexaose; maltotriose; D-Mannose; mannotriose (beta-1,4); Melibiose; L-methionine; L-methionyl-L-alanine; magnesium; Mn2+; D-Mannitol; 3-(n-Morpholino)Propanesulfonic Acid; Menaquinone 7; methanesulfonate; Sodium; Nicotinate; Ammonium; O2; octadecanoate (n-C18:0); Ornithine; oxalate(2-); Lead; L-phenylalanine; Protoheme; hydrogenphosphate; (R)-Pantothenate; L-proline; Putrescine; Raffinose; D-ribose; Riboflavin; Salicin; D-glucitol; sulfate; Spermidine; Stachyose; Succinate; Sucrose; sulfoacetate; Taurine; Thiamin; L-threonine; Trehalose; L-tyrosine; uracil; L-valine; Xanthine; aldehydo-D-xylose; Zinc.

Genes: g.29565.CDS.1750, g.29565.CDS.1124, g.29565.CDS.1271, g.29565.CDS.1608, g.29565.CDS.738, g.29565.CDS.495, g.29565.CDS.3477, g.29565.CDS.5745, g.29565.CDS.289, g.29565.CDS.1492, g.29565.CDS.2216, g.29565.CDS.2944, g.29565.CDS.4998, g.29565.CDS.2758, g.29565.CDS.2721, g.29565.CDS.3690, g.29565.CDS.5851, g.29565.CDS.2753, g.29565.CDS.477, g.29565.CDS.1175, g.29565.CDS.4061, g.29565.CDS.4928, g.29565.CDS.4322, g.29565.CDS.821, g.29565.CDS.1931, g.29565.CDS.327, g.29565.CDS.2868, g.29565.CDS.5691, g.29565.CDS.5557, g.29565.CDS.1835, g.29565.CDS.3634, g.29565.CDS.5752, g.29565.CDS.3646, g.29565.CDS.4636, g.29565.CDS.3137, g.29565.CDS.3266, g.29565.CDS.3592, g.29565.CDS.3946, g.29565.CDS.2961, g.29565.CDS.4071, g.29565.CDS.3222, g.29565.CDS.3205, g.29565.CDS.3098, g.29565.CDS.5799, g.29565.CDS.1149, g.29565.CDS.2760, g.29565.CDS.3658, g.29565.CDS.419, g.29565.CDS.152, g.29565.CDS.3850, g.29565.CDS.4528, g.29565.CDS.3798, g.29565.CDS.2357, g.29565.CDS.238, g.29565.CDS.1682, g.29565.CDS.344, g.29565.CDS.4093, g.29565.CDS.3657, g.29565.CDS.3860, g.29565.CDS.3831, g.29565.CDS.1959, g.29565.CDS.4309, g.29565.CDS.1495, g.29565.CDS.3066, g.29565.CDS.1890, g.29565.CDS.1827, g.29565.CDS.4252, g.29565.CDS.3235, g.29565.CDS.2555, g.29565.CDS.2250, g.29565.CDS.3335, g.29565.CDS.1250, g.29565.CDS.1339, g.29565.CDS.3836, g.29565.CDS.5170, g.29565.CDS.4512, g.29565.CDS.2937, g.29565.CDS.3927, g.29565.CDS.3760, g.29565.CDS.4641, g.29565.CDS.4592, g.29565.CDS.4989, g.29565.CDS.3204, g.29565.CDS.3563, g.29565.CDS.3027, g.29565.CDS.4146, g.29565.CDS.3830, g.29565.CDS.1612, g.29565.CDS.1655, g.29565.CDS.4080, g.29565.CDS.4669, g.29565.CDS.3649, g.29565.CDS.4430, g.29565.CDS.4326, g.29565.CDS.3951, g.29565.CDS.1765, g.29565.CDS.3669, g.29565.CDS.3901, g.29565.CDS.2766, g.29565.CDS.1121, g.29565.CDS.2859, g.29565.CDS.4084, g.29565.CDS.381, g.29565.CDS.3559, g.29565.CDS.3654, g.29565.CDS.1266, g.29565.CDS.4758, g.29565.CDS.3686, g.29565.CDS.1838, g.29565.CDS.3272, g.29565.CDS.5028, g.29565.CDS.3089, g.29565.CDS.4354, g.29565.CDS.1377, g.29565.CDS.597, g.29565.CDS.1486, g.29565.CDS.3082, g.29565.CDS.4458, g.29565.CDS.3879, g.29565.CDS.4072, g.29565.CDS.5849, g.29565.CDS.1348